Bile acid synthesis in Mus musculus (part 2 of 4)
Subsystem of Mus musculus (SchroederLabWSU/ecMMU1868-TPS), a genome-scale metabolic model of Mus musculus. It holds 469 reactions and 75 genes.

- Cholate + H+ + NADPH + Oxygen + 0.224103 prot_Q9JMA7 → 3-Dehydrocholic acid; 3oxo-7alpha,12alpha-Dihydroxy-5beta-cholan-24-oic acid + 2 H2O + NADP+ in the cytoplasm. 3-dehydrocholic acid formation, encoded by Cyp3a41b.
- Cholate + 0.0116328 prot_Q80X89 + Uridine-5'-Diphosphate-Glucuronate → Cholic acid-24glucuronide, CA-24G + Uridine Diphosphate in the cytoplasm. UDP-Glucuronosyltransferase (UGT) cytosolic (cholic acid), encoded by Ugt2a1.
- Cholate + 3'-Phosphoadenylyl Sulfate + 4.61292 prot_P52843 → Cholic acid 3-sulfate + H+ + Adenosine 3,5-Bismonophosphate in the cytoplasm. Cholic acid sulfotransferase, encoded by Sult2a1.
- Cholate + 3'-Phosphoadenylyl Sulfate + 116.612 prot_V9GWV0 → Cholic acid 3-sulfate + H+ + Adenosine 3,5-Bismonophosphate in the cytoplasm. Cholic acid sulfotransferase, encoded by Sult2a6.
- Cholate + 3'-Phosphoadenylyl Sulfate + 5.94536 prot_D3Z6M7 → Cholic acid 3-sulfate + H+ + Adenosine 3,5-Bismonophosphate in the cytoplasm. Cholic acid sulfotransferase, encoded by Sult2a5.
- Cholate + 3'-Phosphoadenylyl Sulfate + 10.3089 prot_D3Z1W5 → Cholic acid 3-sulfate + H+ + Adenosine 3,5-Bismonophosphate in the cytoplasm. Cholic acid sulfotransferase, encoded by Sult2a3.
- Cholate + 3'-Phosphoadenylyl Sulfate + 5.94536 prot_D3Z6M7 → Cholic acid 3-sulfate + H+ + Adenosine 3,5-Bismonophosphate in the cytoplasm. Cholic acid sulfotransferase, encoded by Sult2a4.
- Cholate + H2O + NADP+ + 0.912804 prot_standard → Deoxycholate + H+ + NADPH + Oxygen in the cytoplasm. RE2112, no gene assigned.
- Choloyl Coenzyme A + H2O + 0.0973861 prot_A0A1Y7VMZ4 → Cholate + CoA + H+ in the cytoplasm. Palmitoyl Coenzyme A Hydrolase, encoded by Acot3.
- Choloyl Coenzyme A + H2O + 0.145091 prot_Q91X34 → Cholate + CoA + H+ in the cytoplasm. Palmitoyl Coenzyme A Hydrolase, encoded by Baat.
- Choloyl Coenzyme A + H2O + 0.0369985 prot_G3UXJ8 → Cholate + CoA + H+ in the cytoplasm. Palmitoyl Coenzyme A Hydrolase, encoded by Acot8.
- Choloyl Coenzyme A + Glycine + 0.145091 prot_Q91X34 → CoA + Glycocholate in the cytoplasm. Choloyl-CoA:glycine N-choloyltransferase Bile acid biosynthesis / Taurine and hypotaurine metabolism EC:2.3.1.65, encoded by Baat.
- Glycocholate + 3'-Phosphoadenylyl Sulfate + 4.61292 prot_P52843 → Glycocholic acid 3-sulfate + H+ + Adenosine 3,5-Bismonophosphate in the cytoplasm. Glycocholic acid sulfotransferase, encoded by Sult2a1.
- Glycocholate + 3'-Phosphoadenylyl Sulfate + 116.612 prot_V9GWV0 → Glycocholic acid 3-sulfate + H+ + Adenosine 3,5-Bismonophosphate in the cytoplasm. Glycocholic acid sulfotransferase, encoded by Sult2a6.
- Glycocholate + 3'-Phosphoadenylyl Sulfate + 4.36418 prot_D3Z6M7 → Glycocholic acid 3-sulfate + H+ + Adenosine 3,5-Bismonophosphate in the cytoplasm. Glycocholic acid sulfotransferase, encoded by Sult2a5.
- Glycocholate + 3'-Phosphoadenylyl Sulfate + 10.3089 prot_D3Z1W5 → Glycocholic acid 3-sulfate + H+ + Adenosine 3,5-Bismonophosphate in the cytoplasm. Glycocholic acid sulfotransferase, encoded by Sult2a3.
- Glycocholate + 3'-Phosphoadenylyl Sulfate + 4.36418 prot_D3Z6M7 → Glycocholic acid 3-sulfate + H+ + Adenosine 3,5-Bismonophosphate in the cytoplasm. Glycocholic acid sulfotransferase, encoded by Sult2a4.
- CoA + Glycocholate + 0.145091 prot_Q91X34 → Choloyl Coenzyme A + Glycine in the cytoplasm. Choloyl-CoA:glycine N-choloyltransferase Bile acid biosynthesis / Taurine and hypotaurine metabolism EC:2.3.1.65 (reversible), encoded by Baat.
- Lithocholate + ATP + Glycine + 0.145091 prot_Q91X34 → Glycolithocholate + AMP + H+ + Diphosphate in the cytoplasm. Bile Acid-CoA:Amino Acid N-Acyltransferase, encoded by Baat.
- Glycolithocholate + 3'-Phosphoadenylyl Sulfate + 4.61292 prot_P52843 → Sulfoglycolithocholate + H+ + Adenosine 3,5-Bismonophosphate in the cytoplasm. Formation of Sulfoglycolithocholate, encoded by Sult2a1.
- Sulfoglycolithocholate + H2O + 0.416613 prot_A0AAA9WWD8 → Glycolithocholate + H+ + Sulfate in the cytoplasm. Steryl-Sulfatase, encoded by Sts.
- Glycolithocholate + 3'-Phosphoadenylyl Sulfate + 116.612 prot_V9GWV0 → Sulfoglycolithocholate + H+ + Adenosine 3,5-Bismonophosphate in the cytoplasm. Formation of Sulfoglycolithocholate, encoded by Sult2a6.
- Glycolithocholate + 3'-Phosphoadenylyl Sulfate + 5.94536 prot_D3Z6M7 → Sulfoglycolithocholate + H+ + Adenosine 3,5-Bismonophosphate in the cytoplasm. Formation of Sulfoglycolithocholate, encoded by Sult2a5.
- Glycolithocholate + 3'-Phosphoadenylyl Sulfate + 10.3089 prot_D3Z1W5 → Sulfoglycolithocholate + H+ + Adenosine 3,5-Bismonophosphate in the cytoplasm. Formation of Sulfoglycolithocholate, encoded by Sult2a3.
- Glycolithocholate + 3'-Phosphoadenylyl Sulfate + 5.94536 prot_D3Z6M7 → Sulfoglycolithocholate + H+ + Adenosine 3,5-Bismonophosphate in the cytoplasm. Formation of Sulfoglycolithocholate, encoded by Sult2a4.
- 3'-Phosphoadenylyl Sulfate + 4.61292 prot_P52843 + Taurodeoxycholic Acid → H+ + Adenosine 3,5-Bismonophosphate + Taurodeoxycholic acid 3-sulfate in the cytoplasm. Taurodeoxycholic acid sulfotransferase, encoded by Sult2a1.
- 3'-Phosphoadenylyl Sulfate + 116.612 prot_V9GWV0 + Taurodeoxycholic Acid → H+ + Adenosine 3,5-Bismonophosphate + Taurodeoxycholic acid 3-sulfate in the cytoplasm. Taurodeoxycholic acid sulfotransferase, encoded by Sult2a6.
- 3'-Phosphoadenylyl Sulfate + 5.55639 prot_D3Z6M7 + Taurodeoxycholic Acid → H+ + Adenosine 3,5-Bismonophosphate + Taurodeoxycholic acid 3-sulfate in the cytoplasm. Taurodeoxycholic acid sulfotransferase, encoded by Sult2a5.
- 3'-Phosphoadenylyl Sulfate + 9.89624 prot_D3Z1W5 + Taurodeoxycholic Acid → H+ + Adenosine 3,5-Bismonophosphate + Taurodeoxycholic acid 3-sulfate in the cytoplasm. Taurodeoxycholic acid sulfotransferase, encoded by Sult2a3.
- 3'-Phosphoadenylyl Sulfate + 5.55639 prot_D3Z6M7 + Taurodeoxycholic Acid → H+ + Adenosine 3,5-Bismonophosphate + Taurodeoxycholic acid 3-sulfate in the cytoplasm. Taurodeoxycholic acid sulfotransferase, encoded by Sult2a4.
- NADPH + Oxygen + 0.13059 prot_D3Z707 + Taurochenodeoxycholate → H2O + NADP+ + Taurohyocholic acid; N-(3alpha,6alpha,7alpha-Trihydroxy-5beta-cholan-24-oyl)taurine in the cytoplasm. Taurochenodeoxycholic acid 6alpha-hydroxylase, encoded by Cyp3a25.
- NADPH + Oxygen + 0.526455 prot_Q3UW87 + Taurochenodeoxycholate → H2O + NADP+ + Taurohyocholic acid; N-(3alpha,6alpha,7alpha-Trihydroxy-5beta-cholan-24-oyl)taurine in the cytoplasm. Taurochenodeoxycholic acid 6alpha-hydroxylase, encoded by Cyp3a13.
- NADPH + Oxygen + 0.357375 prot_Q2KHL4 + Taurochenodeoxycholate → H2O + NADP+ + Taurohyocholic acid; N-(3alpha,6alpha,7alpha-Trihydroxy-5beta-cholan-24-oyl)taurine in the cytoplasm. Taurochenodeoxycholic acid 6alpha-hydroxylase, encoded by Cyp3a16.
- NADPH + Oxygen + 3.34191 prot_Q9EQW4 + Taurochenodeoxycholate → H2O + NADP+ + Taurohyocholic acid; N-(3alpha,6alpha,7alpha-Trihydroxy-5beta-cholan-24-oyl)taurine in the cytoplasm. Taurochenodeoxycholic acid 6alpha-hydroxylase, encoded by Cyp3a44.
- NADPH + Oxygen + 0.304686 prot_Q3UEN8 + Taurochenodeoxycholate → H2O + NADP+ + Taurohyocholic acid; N-(3alpha,6alpha,7alpha-Trihydroxy-5beta-cholan-24-oyl)taurine in the cytoplasm. Taurochenodeoxycholic acid 6alpha-hydroxylase, encoded by Cyp3a11.
- NADPH + Oxygen + 0.228801 prot_A0A0G2JE14 + Taurochenodeoxycholate → H2O + NADP+ + Taurohyocholic acid; N-(3alpha,6alpha,7alpha-Trihydroxy-5beta-cholan-24-oyl)taurine in the cytoplasm. Taurochenodeoxycholic acid 6alpha-hydroxylase, encoded by Cyp3a59.
- NADPH + Oxygen + 1.23229 prot_D3YYZ0 + Taurochenodeoxycholate → H2O + NADP+ + Taurohyocholic acid; N-(3alpha,6alpha,7alpha-Trihydroxy-5beta-cholan-24-oyl)taurine in the cytoplasm. Taurochenodeoxycholic acid 6alpha-hydroxylase, encoded by Cyp3a57.
- NADPH + Oxygen + 0.224103 prot_Q9JMA7 + Taurochenodeoxycholate → H2O + NADP+ + Taurohyocholic acid; N-(3alpha,6alpha,7alpha-Trihydroxy-5beta-cholan-24-oyl)taurine in the cytoplasm. Taurochenodeoxycholic acid 6alpha-hydroxylase, encoded by Cyp3a41b.
- 3'-Phosphoadenylyl Sulfate + 4.61292 prot_P52843 + Taurochenodeoxycholate → H+ + Adenosine 3,5-Bismonophosphate + Taurochenodeoxycholic acid 3-sulfate in the cytoplasm. Taurochenodeoxycholic acid sulfotransferase, encoded by Sult2a1.
- 3'-Phosphoadenylyl Sulfate + 116.612 prot_V9GWV0 + Taurochenodeoxycholate → H+ + Adenosine 3,5-Bismonophosphate + Taurochenodeoxycholic acid 3-sulfate in the cytoplasm. Taurochenodeoxycholic acid sulfotransferase, encoded by Sult2a6.
- 3'-Phosphoadenylyl Sulfate + 5.70071 prot_D3Z6M7 + Taurochenodeoxycholate → H+ + Adenosine 3,5-Bismonophosphate + Taurochenodeoxycholic acid 3-sulfate in the cytoplasm. Taurochenodeoxycholic acid sulfotransferase, encoded by Sult2a5.
- 3'-Phosphoadenylyl Sulfate + 10.3089 prot_D3Z1W5 + Taurochenodeoxycholate → H+ + Adenosine 3,5-Bismonophosphate + Taurochenodeoxycholic acid 3-sulfate in the cytoplasm. Taurochenodeoxycholic acid sulfotransferase, encoded by Sult2a3.
- 3'-Phosphoadenylyl Sulfate + 5.70071 prot_D3Z6M7 + Taurochenodeoxycholate → H+ + Adenosine 3,5-Bismonophosphate + Taurochenodeoxycholic acid 3-sulfate in the cytoplasm. Taurochenodeoxycholic acid sulfotransferase, encoded by Sult2a4.
- H2O + Propanoyl Coenzyme A + 0.145987 prot_B2RTE4 → CoA + H+ + Propionate in the cytoplasm. Palmitoyl Coenzyme A Hydrolase, encoded by Acot6.
- CoA + H+ + Propionate + 2.2335 prot_B2RTE4 → H2O + Propanoyl Coenzyme A in the cytoplasm. Palmitoyl Coenzyme A Hydrolase (reversible), encoded by Acot6.
- H2O + Propanoyl Coenzyme A + 0.0973861 prot_A0A1Y7VMZ4 → CoA + H+ + Propionate in the cytoplasm. Palmitoyl Coenzyme A Hydrolase, encoded by Acot3.
- CoA + H+ + Propionate + 0.565396 prot_A0A1Y7VMZ4 → H2O + Propanoyl Coenzyme A in the cytoplasm. Palmitoyl Coenzyme A Hydrolase (reversible), encoded by Acot3.
- H2O + Propanoyl Coenzyme A + 0.145091 prot_Q91X34 → CoA + H+ + Propionate in the cytoplasm. Palmitoyl Coenzyme A Hydrolase, encoded by Baat.
- CoA + H+ + Propionate + 0.145091 prot_Q91X34 → H2O + Propanoyl Coenzyme A in the cytoplasm. Palmitoyl Coenzyme A Hydrolase (reversible), encoded by Baat.
- 3Alpha,7Alpha-Dihydroxy-5Beta-Cholestanate + 2 H+ + NADPH + 0.912804 prot_standard → H2O + NADP+ + 3Alpha,7Alpha-Dihydroxy-5Beta-Cholestan-26-Al in the cytoplasm. RE1807 (reversible), no gene assigned.
- H2O + NAD+ + 5.12172 prot_B1ATI0 + 3Alpha,7Alpha-Dihydroxy-5Beta-Cholestan-26-Al → 3Alpha,7Alpha-Dihydroxy-5Beta-Cholestanate + 2 H+ + NADH in the cytoplasm. 3Alpha, 7Alpha-Dihydroxy-5Beta-Cholestan-26-Al:NAD+ Oxidoreductase Bile Acid Biosynthesis, encoded by Aldh3a2.
- 3Alpha,7Alpha-Dihydroxy-5Beta-Cholestanate + 2 H+ + NADH + 99.132 prot_B1ATI0 → H2O + NAD+ + 3Alpha,7Alpha-Dihydroxy-5Beta-Cholestan-26-Al in the cytoplasm. 3Alpha, 7Alpha-Dihydroxy-5Beta-Cholestan-26-Al:NAD+ Oxidoreductase Bile Acid Biosynthesis (reversible), encoded by Aldh3a2.
- H2O + NAD+ + 0.191847 prot_A0A0G2JF60 + 3Alpha,7Alpha-Dihydroxy-5Beta-Cholestan-26-Al → 3Alpha,7Alpha-Dihydroxy-5Beta-Cholestanate + 2 H+ + NADH in the cytoplasm. 3Alpha, 7Alpha-Dihydroxy-5Beta-Cholestan-26-Al:NAD+ Oxidoreductase Bile Acid Biosynthesis, encoded by Aldh2.
- 3Alpha,7Alpha-Dihydroxy-5Beta-Cholestanate + 2 H+ + NADH + 0.35028 prot_A0A0G2JF60 → H2O + NAD+ + 3Alpha,7Alpha-Dihydroxy-5Beta-Cholestan-26-Al in the cytoplasm. 3Alpha, 7Alpha-Dihydroxy-5Beta-Cholestan-26-Al:NAD+ Oxidoreductase Bile Acid Biosynthesis (reversible), encoded by Aldh2.
- H2O + NAD+ + 0.236844 prot_Q9CZS1 + 3Alpha,7Alpha-Dihydroxy-5Beta-Cholestan-26-Al → 3Alpha,7Alpha-Dihydroxy-5Beta-Cholestanate + 2 H+ + NADH in the cytoplasm. 3Alpha, 7Alpha-Dihydroxy-5Beta-Cholestan-26-Al:NAD+ Oxidoreductase Bile Acid Biosynthesis, encoded by Aldh1b1.
- 3Alpha,7Alpha-Dihydroxy-5Beta-Cholestanate + 2 H+ + NADH + 0.236844 prot_Q9CZS1 → H2O + NAD+ + 3Alpha,7Alpha-Dihydroxy-5Beta-Cholestan-26-Al in the cytoplasm. 3Alpha, 7Alpha-Dihydroxy-5Beta-Cholestan-26-Al:NAD+ Oxidoreductase Bile Acid Biosynthesis (reversible), encoded by Aldh1b1.
- H2O + NAD+ + 0.2203 prot_A7VL18 + 3Alpha,7Alpha-Dihydroxy-5Beta-Cholestan-26-Al → 3Alpha,7Alpha-Dihydroxy-5Beta-Cholestanate + 2 H+ + NADH in the cytoplasm. 3Alpha, 7Alpha-Dihydroxy-5Beta-Cholestan-26-Al:NAD+ Oxidoreductase Bile Acid Biosynthesis, encoded by Aldh9a1.
- 3Alpha,7Alpha-Dihydroxy-5Beta-Cholestanate + 2 H+ + NADH + 0.2203 prot_A7VL18 → H2O + NAD+ + 3Alpha,7Alpha-Dihydroxy-5Beta-Cholestan-26-Al in the cytoplasm. 3Alpha, 7Alpha-Dihydroxy-5Beta-Cholestan-26-Al:NAD+ Oxidoreductase Bile Acid Biosynthesis (reversible), encoded by Aldh9a1.
- H2O + NAD+ + 0.0135648 prot_E9Q1G1 + 3Alpha,7Alpha-Dihydroxy-5Beta-Cholestan-26-Al → 3Alpha,7Alpha-Dihydroxy-5Beta-Cholestanate + 2 H+ + NADH in the cytoplasm. 3Alpha, 7Alpha-Dihydroxy-5Beta-Cholestan-26-Al:NAD+ Oxidoreductase Bile Acid Biosynthesis, encoded by Aldh7a1.
- 3Alpha,7Alpha-Dihydroxy-5Beta-Cholestanate + 2 H+ + NADH + 0.0135648 prot_E9Q1G1 → H2O + NAD+ + 3Alpha,7Alpha-Dihydroxy-5Beta-Cholestan-26-Al in the cytoplasm. 3Alpha, 7Alpha-Dihydroxy-5Beta-Cholestan-26-Al:NAD+ Oxidoreductase Bile Acid Biosynthesis (reversible), encoded by Aldh7a1.
- H+ + NADH + 5.29417 prot_E0CXV3 + 3Alpha,7Alpha-Dihydroxy-5Beta-Cholestan-26-Al → NAD+ + 5Beta-Cholestane-3Alpha,7Alpha,26-Triol in the cytoplasm. Alcohol dehydrogenase Bile acid biosynthesis EC:1.1.1.1 (reversible), encoded by Adh1.
- NAD+ + 2.01884 prot_A0A1D5RMB0 + 5Beta-Cholestane-3Alpha,7Alpha,26-Triol → H+ + NADH + 3Alpha,7Alpha-Dihydroxy-5Beta-Cholestan-26-Al in the cytoplasm. Alcohol dehydrogenase Bile acid biosynthesis EC:1.1.1.1, encoded by Adh6b.
- H+ + NADH + 1.8373 prot_A0A1D5RMB0 + 3Alpha,7Alpha-Dihydroxy-5Beta-Cholestan-26-Al → NAD+ + 5Beta-Cholestane-3Alpha,7Alpha,26-Triol in the cytoplasm. Alcohol dehydrogenase Bile acid biosynthesis EC:1.1.1.1 (reversible), encoded by Adh6b.
- NAD+ + 0.0515736 prot_Q3UMM7 + 5Beta-Cholestane-3Alpha,7Alpha,26-Triol → H+ + NADH + 3Alpha,7Alpha-Dihydroxy-5Beta-Cholestan-26-Al in the cytoplasm. Alcohol dehydrogenase Bile acid biosynthesis EC:1.1.1.1, encoded by Adh7.
- H+ + NADH + 0.0515736 prot_Q3UMM7 + 3Alpha,7Alpha-Dihydroxy-5Beta-Cholestan-26-Al → NAD+ + 5Beta-Cholestane-3Alpha,7Alpha,26-Triol in the cytoplasm. Alcohol dehydrogenase Bile acid biosynthesis EC:1.1.1.1 (reversible), encoded by Adh7.
- NAD+ + 5.4916 prot_A0A0G2JDX2 + 5Beta-Cholestane-3Alpha,7Alpha,26-Triol → H+ + NADH + 3Alpha,7Alpha-Dihydroxy-5Beta-Cholestan-26-Al in the cytoplasm. Alcohol dehydrogenase Bile acid biosynthesis EC:1.1.1.1, encoded by Adh5.
- H+ + NADH + 46.7476 prot_A0A0G2JDX2 + 3Alpha,7Alpha-Dihydroxy-5Beta-Cholestan-26-Al → NAD+ + 5Beta-Cholestane-3Alpha,7Alpha,26-Triol in the cytoplasm. Alcohol dehydrogenase Bile acid biosynthesis EC:1.1.1.1 (reversible), encoded by Adh5.
- NAD+ + 0.216731 prot_Q496S1 + 5Beta-Cholestane-3Alpha,7Alpha,26-Triol → H+ + NADH + 3Alpha,7Alpha-Dihydroxy-5Beta-Cholestan-26-Al in the cytoplasm. Alcohol dehydrogenase Bile acid biosynthesis EC:1.1.1.1, encoded by Adh4.
- H+ + NADH + 0.199591 prot_Q496S1 + 3Alpha,7Alpha-Dihydroxy-5Beta-Cholestan-26-Al → NAD+ + 5Beta-Cholestane-3Alpha,7Alpha,26-Triol in the cytoplasm. Alcohol dehydrogenase Bile acid biosynthesis EC:1.1.1.1 (reversible), encoded by Adh4.
- H+ + NADPH + Oxygen + 0.912804 prot_standard + 5Beta-Cholestane-3Alpha,7Alpha-Diol → 5Beta-Cholestane-3Alpha,7Alpha,27-Triol + H2O + NADP+ in the cytoplasm. RE1826, no gene assigned.
- NADP+ + 111.258 prot_A0A1Y7VNR7 + 5Beta-Cholestane-3Alpha,7Alpha-Diol → H+ + NADPH + 7Alpha-Hydroxy-5Beta-Cholestan-3-One in the cytoplasm. 3alpha,7alpha-Dihydroxy-5beta-cholestane:NADP+ oxidoreductase (B-specific); 3alpha,7alpha-Dihydroxy-5beta-cholestane:NADP+ oxidoreductase Bile acid biosynthesis EC:1.1.1.50, encoded by Akr1c6.
- H+ + NADPH + 197.483 prot_A0A1Y7VNR7 + 7Alpha-Hydroxy-5Beta-Cholestan-3-One → NADP+ + 5Beta-Cholestane-3Alpha,7Alpha-Diol in the cytoplasm. 3alpha,7alpha-Dihydroxy-5beta-cholestane:NADP+ oxidoreductase (B-specific); 3alpha,7alpha-Dihydroxy-5beta-cholestane:NADP+ oxidoreductase Bile acid biosynthesis EC:1.1.1.50 (reversible), encoded by Akr1c6.
- Cholate [endoplasmic_reticulum] + 0.0116328 prot_Q80X89 [cytoplasm] + Uridine-5'-Diphosphate-Glucuronate [endoplasmic_reticulum] → Cholic acid-24glucuronide, CA-24G [endoplasmic_reticulum] + Uridine Diphosphate [endoplasmic_reticulum]. UDP-Glucuronosyltransferase (UGT) (cholic acid), encoded by Ugt2a1.
- Chenodeoxycholate [endoplasmic_reticulum] + 0.0116948 prot_P70691 [cytoplasm] + Uridine-5'-Diphosphate-Glucuronate [endoplasmic_reticulum] → Chenodeoxycholic acid-24glucuronide, CDCA-24G [endoplasmic_reticulum] + Uridine Diphosphate [endoplasmic_reticulum]. UDP-Glucuronosyltransferase (UGT) (chenodeoxycholic acid), encoded by Ugt1a2.
- Chenodeoxycholate [endoplasmic_reticulum] + 0.0116328 prot_Q80X89 [cytoplasm] + Uridine-5'-Diphosphate-Glucuronate [endoplasmic_reticulum] → Chenodeoxycholic acid-24glucuronide, CDCA-24G [endoplasmic_reticulum] + Uridine Diphosphate [endoplasmic_reticulum]. UDP-Glucuronosyltransferase (UGT) (chenodeoxycholic acid), encoded by Ugt2a1.
- Chenodeoxycholate [endoplasmic_reticulum] + 0.0118566 prot_Q8BWQ1 [cytoplasm] + Uridine-5'-Diphosphate-Glucuronate [endoplasmic_reticulum] → Chenodeoxycholic acid-24glucuronide, CDCA-24G [endoplasmic_reticulum] + Uridine Diphosphate [endoplasmic_reticulum]. UDP-Glucuronosyltransferase (UGT) (chenodeoxycholic acid), encoded by Ugt2a3.
- Chenodeoxycholate [endoplasmic_reticulum] + 0.0117464 prot_Q3UEI8 [cytoplasm] + Uridine-5'-Diphosphate-Glucuronate [endoplasmic_reticulum] → Chenodeoxycholic acid-3glucuronide, CDCA-3G [endoplasmic_reticulum] + Uridine Diphosphate [endoplasmic_reticulum]. UDP-Glucuronosyltransferase (UGT) ER (chenodeoxycholic acid), encoded by Ugt2b35.
- Chenodeoxycholate [endoplasmic_reticulum] + 0.0113713 prot_B7ZP03 [cytoplasm] + Uridine-5'-Diphosphate-Glucuronate [endoplasmic_reticulum] → Chenodeoxycholic acid-3glucuronide, CDCA-3G [endoplasmic_reticulum] + Uridine Diphosphate [endoplasmic_reticulum]. UDP-Glucuronosyltransferase (UGT) ER (chenodeoxycholic acid), encoded by Ugt2b36.
- Chenodeoxycholate [endoplasmic_reticulum] + 0.0116328 prot_Q80X89 [cytoplasm] + Uridine-5'-Diphosphate-Glucuronate [endoplasmic_reticulum] → Chenodeoxycholic acid-3glucuronide, CDCA-3G [endoplasmic_reticulum] + Uridine Diphosphate [endoplasmic_reticulum]. UDP-Glucuronosyltransferase (UGT) ER (chenodeoxycholic acid), encoded by Ugt2a1.
- Chenodeoxycholate [endoplasmic_reticulum] + 0.0118566 prot_Q8BWQ1 [cytoplasm] + Uridine-5'-Diphosphate-Glucuronate [endoplasmic_reticulum] → Chenodeoxycholic acid-3glucuronide, CDCA-3G [endoplasmic_reticulum] + Uridine Diphosphate [endoplasmic_reticulum]. UDP-Glucuronosyltransferase (UGT) ER (chenodeoxycholic acid), encoded by Ugt2a3.
- Cholesterol [endoplasmic_reticulum] + H+ [endoplasmic_reticulum] + NADPH [endoplasmic_reticulum] + Oxygen [endoplasmic_reticulum] + 23.9878 prot_Q9Z0F5 [cytoplasm] → H2O [endoplasmic_reticulum] + NADP+ [endoplasmic_reticulum] + 25-Hydroxycholesterol [endoplasmic_reticulum]. Cholesterol 25-hydroxylase, encoded by Ch25h.
- H+ [endoplasmic_reticulum] + NADPH [endoplasmic_reticulum] + Oxygen [endoplasmic_reticulum] + 408.805 prot_Q3TA21 [cytoplasm] + 25-Hydroxycholesterol [endoplasmic_reticulum] → H2O [endoplasmic_reticulum] + NADP+ [endoplasmic_reticulum] + 7Alpha,25-Dihydroxycholesterol [endoplasmic_reticulum]. Oxysterol 7alpha-hydroxylase (EC 1.14.13.100), encoded by Cyp7b1.
- NADP+ [endoplasmic_reticulum] + 59.3856 prot_D3Z3X1 [cytoplasm] + 25-Hydroxycholesterol [endoplasmic_reticulum] → H+ [endoplasmic_reticulum] + NADPH [endoplasmic_reticulum] + 7Alpha-Hydroxycholest-4-En-3-One [endoplasmic_reticulum]. Cholest-5-ene-3beta,7alpha-diol:NAD+ 3-oxidoreductase Bile acid biosynthesis EC:1.1.1.181, encoded by Hsd3b7.
- H+ [endoplasmic_reticulum] + NADH [endoplasmic_reticulum] + 0.00238451 prot_O35469 [cytoplasm] + 7Alpha-Hydroxycholest-4-En-3-One [endoplasmic_reticulum] → NAD+ [endoplasmic_reticulum] + 20-Hydroxycholesterol [endoplasmic_reticulum]. Hydroxy-delta-5-steroid dehydrogenase, 3 beta- and steroid delta-isomerase 7 (reversible) (EC 1.1.1.181), encoded by Hsd3b6.
- NADP+ [endoplasmic_reticulum] + 59.3856 prot_D3Z3X1 [cytoplasm] + 20-Hydroxycholesterol [endoplasmic_reticulum] → H+ [endoplasmic_reticulum] + NADPH [endoplasmic_reticulum] + 7Alpha-Hydroxycholest-4-En-3-One [endoplasmic_reticulum]. Hydroxy-delta-5-steroid dehydrogenase, 3 beta- and steroid delta-isomerase 7 (EC 1.1.1.181), encoded by Hsd3b7.
- H+ [endoplasmic_reticulum] + NADH [endoplasmic_reticulum] + 0.00238934 prot_P24815 [cytoplasm] + 7Alpha-Hydroxycholest-4-En-3-One [endoplasmic_reticulum] → NAD+ [endoplasmic_reticulum] + 20-Hydroxycholesterol [endoplasmic_reticulum]. Hydroxy-delta-5-steroid dehydrogenase, 3 beta- and steroid delta-isomerase 7 (reversible) (EC 1.1.1.181), encoded by Hsd3b1.
- NAD+ [endoplasmic_reticulum] + 0.00238451 prot_O35469 [cytoplasm] + 20-Hydroxycholesterol [endoplasmic_reticulum] → H+ [endoplasmic_reticulum] + NADH [endoplasmic_reticulum] + 7Alpha-Hydroxycholest-4-En-3-One [endoplasmic_reticulum]. Hydroxy-delta-5-steroid dehydrogenase, 3 beta- and steroid delta-isomerase 7 (EC 1.1.1.181), encoded by Hsd3b6.
- H+ [endoplasmic_reticulum] + NADH [endoplasmic_reticulum] + 15.9406 prot_Q61694 [cytoplasm] + 7Alpha-Hydroxycholest-4-En-3-One [endoplasmic_reticulum] → NAD+ [endoplasmic_reticulum] + 20-Hydroxycholesterol [endoplasmic_reticulum]. Hydroxy-delta-5-steroid dehydrogenase, 3 beta- and steroid delta-isomerase 7 (reversible) (EC 1.1.1.181), encoded by Hsd3b5.
- NAD+ [endoplasmic_reticulum] + 0.00238934 prot_P24815 [cytoplasm] + 20-Hydroxycholesterol [endoplasmic_reticulum] → H+ [endoplasmic_reticulum] + NADH [endoplasmic_reticulum] + 7Alpha-Hydroxycholest-4-En-3-One [endoplasmic_reticulum]. Hydroxy-delta-5-steroid dehydrogenase, 3 beta- and steroid delta-isomerase 7 (EC 1.1.1.181), encoded by Hsd3b1.
- H+ [endoplasmic_reticulum] + NADH [endoplasmic_reticulum] + 0.00238758 prot_P26150 [cytoplasm] + 7Alpha-Hydroxycholest-4-En-3-One [endoplasmic_reticulum] → NAD+ [endoplasmic_reticulum] + 20-Hydroxycholesterol [endoplasmic_reticulum]. Hydroxy-delta-5-steroid dehydrogenase, 3 beta- and steroid delta-isomerase 7 (reversible) (EC 1.1.1.181), encoded by Hsd3b3.
- NAD+ [endoplasmic_reticulum] + 15.9406 prot_Q61694 [cytoplasm] + 20-Hydroxycholesterol [endoplasmic_reticulum] → H+ [endoplasmic_reticulum] + NADH [endoplasmic_reticulum] + 7Alpha-Hydroxycholest-4-En-3-One [endoplasmic_reticulum]. Hydroxy-delta-5-steroid dehydrogenase, 3 beta- and steroid delta-isomerase 7 (EC 1.1.1.181), encoded by Hsd3b5.
- H+ [endoplasmic_reticulum] + NADH [endoplasmic_reticulum] + 0.00238145 prot_P26149 [cytoplasm] + 7Alpha-Hydroxycholest-4-En-3-One [endoplasmic_reticulum] → NAD+ [endoplasmic_reticulum] + 20-Hydroxycholesterol [endoplasmic_reticulum]. Hydroxy-delta-5-steroid dehydrogenase, 3 beta- and steroid delta-isomerase 7 (reversible) (EC 1.1.1.181), encoded by Hsd3b2.
- NAD+ [endoplasmic_reticulum] + 0.00238758 prot_P26150 [cytoplasm] + 20-Hydroxycholesterol [endoplasmic_reticulum] → H+ [endoplasmic_reticulum] + NADH [endoplasmic_reticulum] + 7Alpha-Hydroxycholest-4-En-3-One [endoplasmic_reticulum]. Hydroxy-delta-5-steroid dehydrogenase, 3 beta- and steroid delta-isomerase 7 (EC 1.1.1.181), encoded by Hsd3b3.
- H+ [endoplasmic_reticulum] + NADH [endoplasmic_reticulum] + 2148.46 prot_Q3UIU9 [cytoplasm] + 7Alpha-Hydroxycholest-4-En-3-One [endoplasmic_reticulum] → NAD+ [endoplasmic_reticulum] + 20-Hydroxycholesterol [endoplasmic_reticulum]. Hydroxy-delta-5-steroid dehydrogenase, 3 beta- and steroid delta-isomerase 7 (reversible) (EC 1.1.1.181), encoded by Hsd3b4.
- NAD+ [endoplasmic_reticulum] + 0.00238145 prot_P26149 [cytoplasm] + 20-Hydroxycholesterol [endoplasmic_reticulum] → H+ [endoplasmic_reticulum] + NADH [endoplasmic_reticulum] + 7Alpha-Hydroxycholest-4-En-3-One [endoplasmic_reticulum]. Hydroxy-delta-5-steroid dehydrogenase, 3 beta- and steroid delta-isomerase 7 (EC 1.1.1.181), encoded by Hsd3b2.
- H+ + NADH + 7Alpha-Hydroxycholest-4-En-3-One → NAD+ + 20-Hydroxycholesterol in the endoplasmic_reticulum. Hydroxy-delta-5-steroid dehydrogenase, 3 beta- and steroid delta-isomerase 7 (reversible) (EC 1.1.1.181), encoded by Hsd3b8.
- NAD+ [endoplasmic_reticulum] + 202.12 prot_Q3UIU9 [cytoplasm] + 20-Hydroxycholesterol [endoplasmic_reticulum] → H+ [endoplasmic_reticulum] + NADH [endoplasmic_reticulum] + 7Alpha-Hydroxycholest-4-En-3-One [endoplasmic_reticulum]. Hydroxy-delta-5-steroid dehydrogenase, 3 beta- and steroid delta-isomerase 7 (EC 1.1.1.181), encoded by Hsd3b4.
- H+ [endoplasmic_reticulum] + NADPH [endoplasmic_reticulum] + Oxygen [endoplasmic_reticulum] + 4.97963 prot_O88962 [cytoplasm] + 7Alpha-Hydroxycholest-4-En-3-One [endoplasmic_reticulum] → H2O [endoplasmic_reticulum] + NADP+ [endoplasmic_reticulum] + 7Alpha,12Alpha-Dihydroxycholest-4-En-3-One [endoplasmic_reticulum]. Sterol 12-alpha-hydroxylase (EC 1.14.13.95), encoded by Cyp8b1.
- ATP [endoplasmic_reticulum] + H2O [endoplasmic_reticulum] + 7Alpha,12Alpha-Dihydroxycholest-4-En-3-One [endoplasmic_reticulum] → ADP [endoplasmic_reticulum] + H+ [endoplasmic_reticulum] + Orthophosphate [endoplasmic_reticulum] + 7Alpha,12Alpha-Dihydroxycholest-4-En-3-One [cytoplasm]. Active transport, no gene assigned.
- H+ + NADPH + 5.75463 prot_Q8VCX1 + 7Alpha,12Alpha-Dihydroxycholest-4-En-3-One → NADP+ + 7Alpha,12Alpha-Dihydroxy-5Beta-Cholestan-3-One in the cytoplasm. Aldo-keto reductase family 1, member D1 (delta 4-3-ketosteroid-5-beta-reductase) (EC 1.3.99.6), encoded by Akr1d1.
- H+ + NADH + 292.567 prot_A0A1Y7VNR7 + 7Alpha,12Alpha-Dihydroxy-5Beta-Cholestan-3-One → NAD+ + 5Beta-Cholestane-3Alpha,7Alpha,12Alpha-Triol in the cytoplasm. Aldo-keto reductase family 1, member C4 (chlordecone reductase; 3-alpha hydroxysteroid dehydrogenase, type I; dihydrodiol dehydrogenase 4) (EC 1.1.1.50), encoded by Akr1c6.
- H+ + NADPH + Oxygen + 2.73962 prot_Q99LX3 + 5Beta-Cholestane-3Alpha,7Alpha,12Alpha-Triol → H2O + NADP+ + 5Beta-Cholestane-3Alpha,7Alpha,12Alpha,26-Tetrol in the cytoplasm. 5Beta-Cholestane-3Alpha, 7Alpha, 12Alpha-Triol, NADPH:Oxygen Oxidoreductase (26-Hydroxylating) Bile Acid Biosynthesis, encoded by Cyp27a1.
- NAD+ + 0.912804 prot_standard + 5Beta-Cholestane-3Alpha,7Alpha,12Alpha,26-Tetrol → 3Alpha,7Alpha,12Alpha-Trihydroxy-5Beta-Cholestan-27-Al + H+ + NADH in the cytoplasm. RE2625, no gene assigned.
- 3Alpha,7Alpha,12Alpha-Trihydroxy-5Beta-Cholestan-27-Al + H+ + NADH + 0.912804 prot_standard → NAD+ + 5Beta-Cholestane-3Alpha,7Alpha,12Alpha,26-Tetrol in the cytoplasm. RE2625 (reversible), no gene assigned.
- H+ + NADPH + Oxygen + 0.912804 prot_standard + 5Beta-Cholestane-3Alpha,7Alpha,12Alpha,26-Tetrol → 5Beta-Cholestane-3Alpha,7Alpha,12Alpha,27,27-Pentaol + H2O + NADP+ in the cytoplasm. RE3251, no gene assigned.
- 5Beta-Cholestane-3Alpha,7Alpha,12Alpha,27,27-Pentaol + 0.912804 prot_standard → 3Alpha,7Alpha,12Alpha-Trihydroxy-5Beta-Cholestan-27-Al + H2O in the cytoplasm. RE3252, no gene assigned.
- 3Alpha,7Alpha,12Alpha-Trihydroxy-5Beta-Cholestan-27-Al + H2O + NADP+ + 0.912804 prot_standard → 2 H+ + NADPH + 3Alpha,7Alpha,12Alpha-Trihydroxy-5Beta-Cholestanoate in the cytoplasm. RE2626, no gene assigned.
- ATP + CoA + 91.7931 prot_Q4LDG0 + 3Alpha,7Alpha,12Alpha-Trihydroxy-5Beta-Cholestanoate → AMP + (25R)-3Alpha,7Alpha,12Alpha-Trihydroxy-5Beta-Cholestan-26-Oyl Coenzyme A + Diphosphate in the cytoplasm. Cholate Coenzyme A Ligase, encoded by Slc27a5.
- ATP + CoA + 5.5421 prot_O35488 + 3Alpha,7Alpha,12Alpha-Trihydroxy-5Beta-Cholestanoate → AMP + (25R)-3Alpha,7Alpha,12Alpha-Trihydroxy-5Beta-Cholestan-26-Oyl Coenzyme A + Diphosphate in the cytoplasm. Cholate Coenzyme A Ligase, encoded by Slc27a2.
- 2 H+ + NADPH + 0.912804 prot_standard + 3Alpha,7Alpha,12Alpha-Trihydroxy-5Beta-Cholestanoate → 3Alpha,7Alpha,12Alpha-Trihydroxy-5Beta-Cholestan-27-Al + H2O + NADP+ in the cytoplasm. RE2626 (reversible), no gene assigned.
- 3Alpha,7Alpha,12Alpha-Trihydroxy-5Beta-Cholestan-27-Al + H2O + 0.912804 prot_standard → 5Beta-Cholestane-3Alpha,7Alpha,12Alpha,27,27-Pentaol in the cytoplasm. RE3252 (reversible), no gene assigned.
- 3Alpha,7Alpha,12Alpha-Trihydroxy-5Beta-Cholestan-27-Al + H2O + NAD+ + 0.2203 prot_A7VL18 → 2 H+ + NADH + 3Alpha,7Alpha,12Alpha-Trihydroxy-5Beta-Cholestanoate in the cytoplasm. Aldehyde Dehydrogenase (NAD+) (reversible), encoded by Aldh9a1.
- 2 H+ + NADH + 0.2203 prot_A7VL18 + 3Alpha,7Alpha,12Alpha-Trihydroxy-5Beta-Cholestanoate → 3Alpha,7Alpha,12Alpha-Trihydroxy-5Beta-Cholestan-27-Al + H2O + NAD+ in the cytoplasm. Aldehyde Dehydrogenase (NAD+), encoded by Aldh9a1.
- 3Alpha,7Alpha,12Alpha-Trihydroxy-5Beta-Cholestan-27-Al + H2O + NAD+ + 1.4112 prot_B7ZN13 → 2 H+ + NADH + 3Alpha,7Alpha,12Alpha-Trihydroxy-5Beta-Cholestanoate in the cytoplasm. Aldehyde Dehydrogenase (NAD+) (reversible), encoded by Aldh3a1.
- 2 H+ + NADH + 6.67028 prot_B7ZN13 + 3Alpha,7Alpha,12Alpha-Trihydroxy-5Beta-Cholestanoate → 3Alpha,7Alpha,12Alpha-Trihydroxy-5Beta-Cholestan-27-Al + H2O + NAD+ in the cytoplasm. Aldehyde Dehydrogenase (NAD+), encoded by Aldh3a1.
- NADP+ + 111.258 prot_A0A1Y7VNR7 + 5Beta-Cholestane-3Alpha,7Alpha,12Alpha-Triol → H+ + NADPH + 7Alpha,12Alpha-Dihydroxy-5Beta-Cholestan-3-One in the cytoplasm. 3alpha,7alpha,12alpha-Trihydroxy-5beta-cholestane:NADP+ oxidoreductase (B-specific); 3alpha,7alpha,12alpha-Trihydroxy-5beta-cholestane:NADP+ oxidoreductase Bile acid biosynthesis EC:1.1.1.50, encoded by Akr1c6.
- H+ + NADPH + 197.483 prot_A0A1Y7VNR7 + 7Alpha,12Alpha-Dihydroxy-5Beta-Cholestan-3-One → NADP+ + 5Beta-Cholestane-3Alpha,7Alpha,12Alpha-Triol in the cytoplasm. 3alpha,7alpha,12alpha-Trihydroxy-5beta-cholestane:NADP+ oxidoreductase (B-specific); 3alpha,7alpha,12alpha-Trihydroxy-5beta-cholestane:NADP+ oxidoreductase Bile acid biosynthesis EC:1.1.1.50 (reversible), encoded by Akr1c6.
- H+ [endoplasmic_reticulum] + NADH [endoplasmic_reticulum] + Oxygen [endoplasmic_reticulum] + 18.6845 prot_O88962 [cytoplasm] + 7Alpha-Hydroxycholest-4-En-3-One [endoplasmic_reticulum] → H2O [endoplasmic_reticulum] + NAD+ [endoplasmic_reticulum] + 7Alpha,12Alpha-Dihydroxycholest-4-En-3-One [endoplasmic_reticulum]. Sterol 12-alpha-hydroxylase (nadh), encoded by Cyp8b1.